One subsystem of Path2Models BMID000000141458, a genome-scale metabolic model of Campylobacter jejuni subsp. doylei (strain ATCC BAA-1458 / RM4099 / 269.97): 9 reactions and 6 genes.
The model assigns no subsystems; reactions are grouped by the KEGG pathway of their KEGG reaction, so a group may be only a fragment of its pathway. Arrows are two-way because the pipeline did not curate directions.

1. 4-hydroxy-3-polyprenylbenzoate carboxy-lyase, EC 4.1.1.-
   H(+) + 4-Hydroxy-3-polyprenylbenzoate <-> CO(2) + 2-Polyprenylphenol  (intracellular)
   Genes: JJD26997_1244 or JJD26997_1384

2. 3-octaprenyl-4-hydroxybenzoate carboxy-lyase, EC 4.1.1.-
   H(+) + 4-hydroxy-3-octaprenylbenzoate <-> CO(2) + 2-octaprenylphenol  (intracellular)
   Genes: JJD26997_1244 or JJD26997_1384

3. R06859, EC 2.1.1.163
   H(+) + Phylloquinone + S-adenosyl-L-homocysteine <-> S-adenosyl-L-methionine + demethylphylloquinone  (intracellular)
   Genes: JJD26997_1638

4. S-adenosyl-L-methione:demethylmenaquinone methyltransferase, EC 2.1.1.163
   H(+) + S-adenosyl-L-homocysteine + Menaquinone <-> S-adenosyl-L-methionine + 2-Demethylmenaquinone  (intracellular)
   Genes: JJD26997_1638

5. R08774, EC 2.1.1.201
   S-adenosyl-L-homocysteine + 2-Polyprenyl-3-methyl-6-methoxy-1,4-benzoquinone <-> S-adenosyl-L-methionine + 2-Polyprenyl-6-methoxy-1,4-benzoquinone  (intracellular)
   Genes: JJD26997_1638

6. methyltransferase, EC 2.1.1.163, 2.1.1.201
   H(+) + S-adenosyl-L-homocysteine + 2-Octaprenyl-3-methyl-6-methoxy-1,4-benzoquinone <-> S-adenosyl-L-methionine + 6-methoxy-2-octaprenyl-1,4-benzoquinone  (intracellular)
   Genes: JJD26997_1638

7. L-tyrosine:2-oxoglutarate aminotransferase, EC 2.6.1.1, 2.6.1.5, 2.6.1.57, 2.6.1.9
   2-oxoglutarate + L-tyrosine zwitterion <-> 3-(4-hydroxyphenyl)pyruvate + L-glutamate  (intracellular)
   Genes: JJD26997_1250 or JJD26997_1646

8. Polyisopentenylpyrolinate:4-hydroxybenzoate nonaprenyltransferase, EC 2.5.1.-, 2.5.1.39
   H(+) + diphosphate(3-) + 4-Hydroxy-3-polyprenylbenzoate <-> 4-hydroxybenzoate + all-trans-Polyprenyl diphosphate  (intracellular)
   Genes: JJD26997_0179

9. all-trans-octaprenyl-diphosphate:4-hydroxybenzoate 3-octaprenyltransferase, EC 2.5.1.-, 2.5.1.39
   4-hydroxybenzoate + all-trans-Octaprenyl diphosphate <-> diphosphate(3-) + 4-hydroxy-3-octaprenylbenzoate  (intracellular)
   Genes: JJD26997_0179

Subsystem: Ubiquinone and other terpenoid-quinone biosynthesis